CP012831 (sDiegoMart/coralme): Iron uptake and metabolism
Organism: an organism or community that the file does not name
10 reactions and 13 genes.
The model file names no subsystems; reactions are grouped by the subsystem or pathway that their identifiers have in BiGG, VMH, KEGG or MetaCyc, so a group may be only a fragment of its pathway.

1. Flavodoxin reductase (NADPH), EC 1.18.1.2
   NADPH + 2 Flavodoxin semi oxidized → H+ + NADP+ + 2 Flavodoxin reduced  (cytosol)
   Genes: G_PA14_20140 [AO356_05625] and G_PA14_19660 [AO356_16770]
   MetaNetX MNXR99599

2. L ornithine 5 monooxygenase, EC 1.13.12.-
   O2 + NADH + Ornithine → H2O + NAD+ + N5 hydroxyL ornithine  (cytosol)
   Genes: G_PA14_33810 [AO356_21180]

3. Pyoverdine maduration I
   Ferribactin Pputida KT2440 specific → Pyoverdine precursor I  (periplasm)
   Genes: G_PA14_33720 [AO356_21135] and G_PA14_33710 [AO356_21130] and G_PA14_33740 [AO356_21150]

4. Pyoverdine maduration 2
   Pyoverdine precursor I → Pyoverdine P putida specific  (periplasm)
   Genes: G_PA14_33730 [AO356_21140]

5. Pyoverdine export system, EC 3.6.3.-
   ATP [cytosol] + H2O [cytosol] + Pyoverdine P putida specific [periplasm] → ADP [cytosol] + Phosphate [cytosol] + H+ [cytosol] + Pyoverdine P putida specific [extracellular space]
   Genes: G_PA14_33750 [AO356_21160] and G_PA14_33770 [AO356_21170] and G_PA14_33760 [AO356_21165]

6. Ferredoxin oxidoreductase, EC 1.18.1.2
   H+ + NADP+ + 2 Ferredoxin oxided form 2Fe 2S ⇌ NADPH + 2 Ferredoxin oxided form 2Fe 2S  (cytosol)
   Genes: G_PA14_14800 [AO356_06620] and G_PA14_61060 [AO356_15660]

7. Ferredoxin oxidoreductase, EC 1.18.1.2
   H+ + NAD+ + 2 Ferredoxin oxided form 2Fe 2S ⇌ NADH + 2 Ferredoxin oxided form 2Fe 2S  (cytosol)
   Genes: G_PA14_14800 [AO356_06620] and G_PA14_61060 [AO356_15660]

8. Ferric dicitrate chelation
   2 Citrate + Fe3+ ⇌ Fe(III)dicitrate  (cytosol)
   Genes: G_PA_s0001 [PA_s0001]

9. Ferric dicitrate reductase  frxr 22, EC 1.18.1.2
   Ferredoxin oxided form 2Fe 2S + Fe(III)dicitrate → 2 Citrate + Fe2+ + Ferredoxin oxided form 2Fe 2S  (cytosol)
   Genes: G_PA14_14800 [AO356_06620] and G_PA14_61060 [AO356_15660]

10. Ferric dicitrate reductase  fmn, EC 1.18.1.2
   Reduced FMN + 2 Fe(III)dicitrate → 2 H+ + 4 Citrate + FMN + 2 Fe2+  (cytosol)
   Genes: G_PA14_20140 [AO356_05625] or G_PA14_61060 [AO356_15660]